Sphingolipid metabolism in Streptococcus agalactiae NEM316
Subsystem of 211110.3 (emmamglass/PATHGENN), a genome-scale metabolic model of Streptococcus agalactiae NEM316. It holds 3 reactions and 3 genes.
The model file names no subsystems; reactions are grouped by the subsystem or pathway that their identifiers have in BiGG, VMH, KEGG or MetaCyc, so a group may be only a fragment of its pathway.
Identifiers like vir:X953_15095 are KEGG genes, often of other species, which seem to stand in for this genome's matching genes.

reaction | equation | compartment | EC | gene rule | PMID
Sulfatide sulfohydrolase | Sulfatide + H2O <-> Cerebroside + Sulfate + H+ | cytosol | 3.1.6.1, 3.1.6.8 | vir:X953_15095 | -
Acylneuraminyl hydrolase | Cerebroside + 5-acetamido-3,5-dideoxy-D-glycero-beta-D-galacto-non-2-ulopyranosonate <-> GM4 + H2O | cytosol | 3.2.1.18 | sag:SAG1932 | -
Sphinganine Nadp 3 Oxidoreductase | Sphinganine + NADP <-> 3-Dehydrosphinganine + NADPH + H+ | cytosol | 1.1.1.102 | lfs:HFV01_11640 | -